mergedModel (LewisLabUCSD/celegans_reconciliation): tyrosinen metabolism
Organism: Caenorhabditis elegans
13 reactions and 25 genes.

1. Tyrosine 3-monooxygenase (R_TYROSINE_3_MONOOXYGENASE_RXN_c)
   L-tyrosine + Tetrahydrobiopterin + O2 -> Tetrahydrobiopterin-4a-carbinolamine + 3,4-Dihydroxy-L-phenylalanine  (cytosol)
   Genes: cat-2
   Note: Synonyms: Tyrosine 3-hydroxylase
proteins: MONOMER909-3958
citations:

2. 3HLYTCL c (R_3HLYTCL_c), EC 4.1.1.28
   H+ + 3,4-Dihydroxy-L-phenylalanine <-> CO2 + Dopamine  (cytosol)
   Genes: bas-1 or basl-1 or hdl-1 or tdc-1
   Note: Synonyms: none
proteins: C05D2.4, ZK829.2
citations:

3. 42A12BOOX c (R_42A12BOOX_c), EC 1.4.3.21, 1.4.3.4, 1.4.9.2
   H2O + Dopamine + O2 -> Hydrogen peroxide + ammonia + 3,4-dihydroxyphenylacetaldehyde + H+  (cytosol)
   Genes: amx-1
   Note: Synonyms: none
proteins: R13G10.2
citations:

4. 34DHPLACOX c (R_34DHPLACOX_c)
   H2O + 3,4-dihydroxyphenylacetaldehyde + NAD+ <-> 2 H+ + 3,4-dihydroxyphenylacetate + NADH  (cytosol)
   Genes: (alh-12) or (alh-2) or (alh-1)
   Note: Synonyms: none
proteins: Y69F12A.2, K04F1.15, MONOMER909-2989
citations:

5. 34DHPHAMT c (R_34DHPHAMT_c), EC 2.1.1.6
   3,4-dihydroxyphenylacetate + S-Adenosyl-L-methionine -> H+ + homovanillate + S-Adenosyl-L-homocysteine  (cytosol)
   Note: Synonyms: none
citations:

6. RXN909 19 c (R_RXN909_19_c)
   2 3,4-Dihydroxy-L-phenylalanine + O2 -> 2 H2O + 2 Dopaquinone  (cytosol)
   Genes: tyr-1 or tyr-2 or tyr-3 or tyr-4 or tyr-5 or tyr-6
   Note: Synonyms: none
proteins: C34G6.2
citations:

7. RXN 11369 c (R_RXN_11369_c)
   Dopaquinone + leucodopachrome -> L-dopachrome + 3,4-Dihydroxy-L-phenylalanine  (cytosol)
   Note: Synonyms: none
Spontaneous reaction
citations:

8. Monophenol monooxygenase (R_MONOPHENOL_MONOOXYGENASE_RXN_c)
   L-tyrosine + O2 <-> H2O + Dopaquinone  (cytosol)
   Genes: tyr-4
   Note: Synonyms: Cresolase, Monophenol oxidase, Phenolase, Tyrosinase
proteins: C34G6.2
citations:

9. DOPAQNISO1 c (R_DOPAQNISO1_c)
   Dopaquinone -> H+ + leucodopachrome  (cytosol)
   Note: Synonyms: none
Spontaneous reaction
citations:

10. Tyrosine aminotransferase (R_TYRTA_c), EC 2.6.1.1, 2.6.1.5, 2.6.1.57
   2-Oxoglutarate + L-tyrosine <-> L-glutamate + 3-(4-Hydroxyphenyl)pyruvate  (cytosol)
   Genes: (tat-1) or (tat-2) or (tatn-1) or (got-1.3) or (got-1.1) or (got-1.2)
   Note: Synonyms: Tyrosine transaminase
proteins: MONOMER909-2536, MONOMER909-2298, F42D1.2
citations:

11. 4-hydroxyphenylpyruvate dioxygenase (R_34HPPOR_c), EC 1.13.11.27
   O2 + 3-(4-Hydroxyphenyl)pyruvate -> CO2 + Homogentisate  (cytosol)
   Genes: (C31H2.4) or (hpd-1)
   Note: Synonyms: p-hydroxyphenylpyruvate oxidase, 4-hydroxyphenylpyruvate hydroxylase, p-Hydroxyphenylpyruvate dioxygenase
proteins: C31H2.4, T21C12.2
citations:

12. Tyrosine aminotransferase (R_TYRTA_m), EC 2.6.1.1, 2.6.1.5, 2.6.1.57
   2-Oxoglutarate + L-tyrosine <-> L-glutamate + 3-(4-Hydroxyphenyl)pyruvate  (mitochondrion)
   Genes: (tatn-1) or (got-2.2) or (got-2.1)
   Note: Synonyms: Tyrosine transaminase
proteins: F42D1.2
citations:

13. 4-hydroxyphenylpyruvate dioxygenase (R_34HPPOR_n), EC 1.13.11.27
   O2 + 3-(4-Hydroxyphenyl)pyruvate -> CO2 + Homogentisate  (nucleus)
   Genes: C31H2.4
   Note: Synonyms: p-hydroxyphenylpyruvate oxidase, 4-hydroxyphenylpyruvate hydroxylase, p-Hydroxyphenylpyruvate dioxygenase
proteins: C31H2.4
citations: